Generic genome-scale metabolic model of Homo sapiens (QuantitativeBiology/ai-hackathon-humangem): Vitamin A metabolism
Organism: Homo sapiens
10 reactions and 7 genes.

1. Lecithin Retinol Acyltransferase (MAR01501), EC 2.3.1.135
   PC-LD pool + retinol => 2-lysolecithin pool + retinyl-ester  (cytosol)
   Genes: LRAT
   Evidence: PMID 14596594, 1503811, 15474300
   MetaNetX MNXR101235

2. Lecithin Retinol Acyltransferase (11-Cis) (MAR01506), EC 1.14.14.1
   11-cis-retinol + PC-LD pool => 2-lysolecithin pool + retinyl-ester  (cytosol)
   Evidence: PMID 1503811
   MetaNetX MNXR101236

3. Lecithin Retinol Acyltransferase (9-Cis) (MAR01507), EC 5.4.99.7
   9-cis-retinol + PC-LD pool => 2-lysolecithin pool + fatty acid 9-cis-retinol  (cytosol)
   Evidence: PMID 1503811
   MetaNetX MNXR101238

4. Retinol Dehydrogenase (9-Cis, NADPH) (MAR01690), EC 1.1.1.105
   9-cis-retinol + NADP+ => 9-cis-retinal + H+ + NADPH  (cytosol)
   Genes: RDH11 or RDH8 or RDH12 or RDH13 or RDH14
   Evidence: PMID 12226107, 12372410, 12435598, 1503811, 15258582, 15322982
   Rhea 54917, 54916; KEGG R08383; MetaNetX MNXR103442

5. glutathione transferase (9-cis-retinal) (MAR02993), EC 2.5.1.18
   9-cis-retinal + H+ + NADPH + O2 => 4-OH-retinal + H2O + NADP+  (cytosol)
   Evidence: PMID 9647871
   MetaNetX MNXR103569

6. glutathione transferase (11-cis-retinal) (MAR02960), EC 2.5.1.18
   11-cis-retinal + H+ + NADPH + O2 => 4-OH-9-cis-retinal + H2O + NADP+  (cytosol)
   Evidence: PMID 9647871
   MetaNetX MNXR103567

7. Glucuronosyltransferase (MAR03031), EC 2.4.1.17
   UDP-glucuronate + Rac-5,6-Epoxy-Retinoate => rac-5,6-epoxy-retinoyl-beta-D-glucuronide + UDP  (cytosol)
   Genes: UGT1A1
   Evidence: PMID 10702251
   MetaNetX MNXR103625

8. prostaglandin-endoperoxide synthase (Vitamin A2) (MAR03036), EC 1.14.99.1
   H2O + 2 NAD+ + Vitamin A2 <=> 3 H+ + 2 NADH + All-Trans-3,4-Didehydroretinoate  (cytosol)
   Evidence: PMID 9647871
   MetaNetX MNXR103629

9. catechol O-methyltransferase (13,14-Epoxy-Retinol) (MAR03041), EC 2.1.1.6
   13,14-Epoxy-Retinol <=> 14-Hydroxy-4,14-Retro-Retinol  (cytosol)
   Evidence: PMID 9647871
   MetaNetX MNXR103640

10. 13,14-Epoxy-Retinol hydrolysis (MAR03131)
   H2O + 13,14-Epoxy-Retinol <=> 13,14-Dihydroxy-Retinol  (cytosol)
   Evidence: PMID 7642543
   MetaNetX MNXR103679